Pyrimidine synthesis in Gordonia terrae C-6
Subsystem of AGORA 1.03 Gordonia terrae C-6, a genome-scale metabolic model of Gordonia terrae C-6. It holds 12 reactions and 13 genes.

1. Carbamoyl-Phosphate Synthase (Glutamine-Hydrolysing), EC 6.3.5.5
   2 ATP + L-glutamine + Water + Bicarbonate → 2 ADP + Carbamoyl phosphate + L-glutamate(1-) + 2 proton + hydrogenphosphate  (cytosol)
   Genes: 1316928.3.peg.498 or 1316928.3.peg.499

2. aspartate carbamoyltransferase, EC 2.1.3.2
   L-aspartate(1-) + Carbamoyl phosphate → N-Carbamoyl-L-aspartate + proton + hydrogenphosphate  (cytosol)
   Genes: 1316928.3.peg.495

3. Dihydroorotase, EC 3.5.2.3
   (S)-dihydroorotate + Water ⇌ N-Carbamoyl-L-aspartate + proton  (cytosol)
   Genes: 1316928.3.peg.496

4. CTP Synthase (Glutamine), EC 6.3.4.2
   ATP + L-glutamine + Water + UTP → ADP + CTP + L-glutamate(1-) + 2 proton + hydrogenphosphate  (cytosol)
   Genes: 1316928.3.peg.4492

5. dihydoorotic acid dehydrogenase (quinone8)
   (S)-dihydroorotate + Ubiquinone-8 → Orotate + Ubiquinol-8  (cytosol)
   Genes: g.31992.CDS.569

6. Orotidine-5-phosphate pyrophosphate phosphoribosyltransferase
   Orotate + 5-Phospho-alpha-D-ribose 1-diphosphate → Orotidine 5-phosphate + Diphosphate  (cytosol)
   Genes: 1316928.3.peg.281

7. Orotidine-5-Phosphate Decarboxylase, EC 4.1.1.23
   proton + Orotidine 5-phosphate → carbon dioxide + UMP  (cytosol)
   Genes: 1316928.3.peg.500

8. dihydroorotic acid (menaquinone-8)
   (S)-dihydroorotate + Menaquinone 8 → Menaquinol 8 + Orotate  (cytosol)
   Genes: g.31992.CDS.569

9. Fumarate dependent DHORD, EC 1.3.98.1
   (S)-dihydroorotate + Fumarate → Orotate + Succinate  (cytosol)
   Genes: 1316928.3.peg.592

10. thymidine kinase GTPThymidine
   GTP + Thymidine → dTMP + GDP + proton  (cytosol)

11. Uridine Kinase (ATP:Uridine), EC 2.7.1.213, 2.7.1.48
   ATP + Uridine → ADP + proton + UMP  (cytosol)

12. yUMP synthetase
   alpha-D-Ribose 5-phosphate + uracil ⇌ Water + Pseudouridine 5-phosphate  (cytosol)
   Genes: ((g.31992.CDS.987) and (g.31992.CDS.1336)) or ((g.31992.CDS.4368) and (g.31992.CDS.3703))